One subsystem of 2572075.3 (emmamglass/PATHGENN), a genome-scale metabolic model of Campylobacter jejuni: 13 reactions and 17 genes.
The model file names no subsystems; reactions are grouped by the subsystem or pathway that their identifiers have in BiGG, VMH, KEGG or MetaCyc, so a group may be only a fragment of its pathway.
Gene identifiers with a prefix, such as cji:CJSA_0029, appear to be sequence matches in KEGG and can belong to other species.

1. ASNN, EC 3.5.1.1, 3.5.1.38
   L-Asparagine + H2O -> NH3 + L-Aspartate  (cytosol)
   Genes: cji:CJSA_0029

2. ARGSS, EC 6.3.4.5
   L-Aspartate + Citrulline + ATP -> L-Argininosuccinate + PPi + AMP + 2 H+  (cytosol)
   Genes: cjj:CJJ81176_0692

3. 2-(Nomega-L-arginino)succinate arginine-lyase (fumarate-forming), EC 4.3.2.1
   L-Argininosuccinate <-> L-Arginine + Fumarate  (cytosol)
   Genes: cjl:PJ17_04495

4. L-Aspartate ammonia-lyase, EC 3.5.1.38, 4.3.1.1
   L-Aspartate <-> NH3 + Fumarate  (cytosol)
   Genes: cje:Cj0087 or caby:Cabys_2095

5. Aspartate Racemase, EC 5.1.1.13
   L-Aspartate <-> D-Aspartate  (cytosol)
   Genes: cjb:BN148_0085c

6. 2-oxoglutarate-glutamate aminotransferase, EC 2.6.1.1
   2-Oxoglutarate + L-Aspartate <-> L-Glutamate + Oxaloacetate  (cytosol)
   Genes: cjer:H730_04675

7. Glucosamine--Fructose-6-Phosphate Aminotransferase (Isomerizing), EC 2.6.1.16
   D-fructose-6-phosphate + L-Glutamine <-> L-Glutamate + D-Glucosamine phosphate  (cytosol)
   Genes: bav:BAV0087 or cje:Cj1366c or plz:S4054249_18540

8. Glutamate-Ammonia Ligase, EC 6.3.1.2
   ATP + NH3 + L-Glutamate -> ADP + Phosphate + L-Glutamine + H+  (cytosol)
   Genes: cje:Cj0699c

9. GLUN, EC 3.5.1.2, 3.5.1.38, 6.3.5.4
   H2O + L-Glutamine -> NH3 + L-Glutamate  (cytosol)
   Genes: cjp:A911_01345 or haxi:HAALTHF_04080n or cje:Cj1494c

10. (S)-1-Pyrroline-5-Carboxylate:Nadp+ Oxidoreductase, EC 1.5.1.12
   1-Pyrroline-5-carboxylate + 2 H2O + NADP <-> NADPH + L-Glutamate + H+  (cytosol)
   Genes: cjj:CJJ81176_1495

11. 1-Pyrroline-5-Carboxylate Dehydrogenase, EC 1.5.1.12
   2 H2O + NAD + 1-Pyrroline-5-carboxylate <-> NADH + L-Glutamate + H+  (cytosol)
   Genes: cjj:CJJ81176_1495

12. GOGAT, EC 1.4.1.13
   NADP + 2 L-Glutamate <-> NADPH + 2-Oxoglutarate + L-Glutamine + H+  (cytosol)
   Genes: cjp:A911_00040 or cjw:PJ18_00035

13. Glutamate Dehydrogenase 2, EC 1.4.1.3, 1.4.1.4
   H2O + NADP + L-Glutamate <-> NADPH + NH3 + 2-Oxoglutarate + H+  (cytosol)
   Genes: cjp:A911_00040 or cjw:PJ18_00035

Subsystem: Alanine, aspartate and glutamate metabolism